ATLASmodel_new (apachecolab/GEM-Generation-Pipeline): Reactions with no subsystem (part 162 of 453)
Organism: an organism or community that the file does not name
133845 reactions.

39316. R34766
   Chloramphenicol + Rutamarin <=> Chloramphenicol 3-acetate + Heliettin

39317. R34767
   Chloramphenicol + Eupachlorin acetate <=> Chloramphenicol 3-acetate + Eupachlorin

39318. R34768
   Chloramphenicol + Euparotin acetate <=> Chloramphenicol 3-acetate + Euparotin

39319. R34769
   Chloramphenicol + Gaillardin <=> Chloramphenicol 3-acetate + Pleniradin

39320. R34770
   Chloramphenicol + Tulipinolide <=> Chloramphenicol 3-acetate + Eupatolide

39321. R34771
   Chloramphenicol + Cinnamodial <=> Chloramphenicol 3-acetate + Mukaadial

39322. R34772
   Chloramphenicol + T-2 Toxin <=> Chloramphenicol 3-acetate + HT-2 Toxin

39323. R33986
   Cortisol + T-2 Toxin <=> Cortisol 21-acetate + HT-2 Toxin

39324. R34131
   Cortisone + T-2 Toxin <=> Cortisone acetate + HT-2 Toxin

39325. R35349
   Pantetheine 4'-phosphate + T-2 Toxin <=> S-Acetylphosphopantetheine + HT-2 Toxin

39326. R35595
   2-Acetyl-1-alkyl-sn-glycero-3-phosphate + HT-2 Toxin <=> 1-Alkyl-sn-glycero-3-phosphate + T-2 Toxin

39327. R35505
   sn-Glycero-3-phospho-1-inositol + 2-Acyl-1-alkyl-sn-glycero-3-phosphate <=> 1-Acylglycerophosphoinositol + 1-Alkyl-sn-glycero-3-phosphate

39328. R35506
   sn-Glycero-3-phospho-1-inositol + Cardiolipin <=> 1-Acylglycerophosphoinositol + Monolysocardiolipin

39329. R35560
   sn-Glycero-3-phosphoethanolamine + Cardiolipin <=> 1-Acyl-sn-glycero-3-phosphoethanolamine + Monolysocardiolipin

39330. R35561
   sn-Glycero-3-phosphoethanolamine + Cardiolipin <=> 2-Acyl-sn-glycero-3-phosphoethanolamine + Monolysocardiolipin

39331. R36918
   1-Acylglycerol + Cardiolipin <=> 1,3-Diacylglycerol + Monolysocardiolipin

39332. R37057
   Acyl phosphate + Monolysocardiolipin <=> Orthophosphate + Cardiolipin

39333. R37594
   Ester + Monolysocardiolipin <=> Alcohol + Cardiolipin

39334. R38095
   Phosphatidylserine + Monolysocardiolipin <=> Cardiolipin + 1-Acyl-sn-glycero-3-phosphoserine

39335. R38097
   Phosphatidylserine + 1-Alkyl-sn-glycerol <=> 1-Alkyl-2-acylglycerol + 1-Acyl-sn-glycero-3-phosphoserine

39336. R38101
   Phosphatidylserine + 1-Oleoylglycerophosphocholine <=> Oleoylphosphatidylcholine + 1-Acyl-sn-glycero-3-phosphoserine

39337. R38103
   Phosphatidylserine + Glycerophosphodiester <=> Lysophospholipid + 1-Acyl-sn-glycero-3-phosphoserine

39338. R38105
   Phosphatidylserine + Glycerophosphoglycerol <=> 1-Acyl-sn-glycero-3-phosphoserine + 1-Acyl-sn-glycero-3-phosphoglycerol

39339. R38107
   Phosphatidylserine + 1,2-Diacyl-3-beta-D-galactosyl-sn-glycerol <=> Acyl1-monogalactosyl-diacylglycerol + 1-Acyl-sn-glycero-3-phosphoserine

39340. R38111
   Phosphatidylserine + 1-Alkyl-sn-glycero-3-phosphoethanolamine <=> 1-Alkyl-2-acylglycerophosphoethanolamine + 1-Acyl-sn-glycero-3-phosphoserine

39341. R38113
   Phosphatidylserine + 1-Alkyl-sn-glycero-3-phosphate <=> 2-Acyl-1-alkyl-sn-glycero-3-phosphate + 1-Acyl-sn-glycero-3-phosphoserine

39342. R38117
   Phosphatidylserine + 1-Palmitoylglycerophosphocholine <=> Palmitoylphosphatidylcholine + 1-Acyl-sn-glycero-3-phosphoserine

39343. R38119
   Phosphatidylserine + 2-Acyl-3-O-(beta-D-galactosyl)-sn-glycerol <=> 1,2-Diacyl-3-beta-D-galactosyl-sn-glycerol + 1-Acyl-sn-glycero-3-phosphoserine

39344. R38121
   Phosphatidylserine + 1-Organyl-2-lyso-sn-glycero-3-phosphocholine <=> 1-Radyl-2-acyl-sn-glycero-3-phosphocholine + 1-Acyl-sn-glycero-3-phosphoserine

39345. R38123
   Phosphatidylserine + 1-(1-Alkenyl)-sn-glycero-3-phosphoethanolamine <=> O-1-Alk-1-enyl-2-acyl-sn-glycero-3-phosphoethanolamine + 1-Acyl-sn-glycero-3-phosphoserine

39346. R38125
   Phosphatidylserine + 3-beta-D-Galactosyl-sn-glycerol <=> 2-Acyl-3-O-(beta-D-galactosyl)-sn-glycerol + 1-Acyl-sn-glycero-3-phosphoserine

39347. R38573
   5'-Acylphosphouridine + 1-Acyl-sn-glycero-3-phosphoserine <=> Xanthosine 5'-phosphate + Phosphatidylserine

39348. R36897
   1-Acylglycerol + Phosphatidylserine <=> 2-Acyl-sn-glycero-3-phosphoserine + 1,3-Diacylglycerol

39349. R37081
   Acyl phosphate + 2-Acyl-sn-glycero-3-phosphoserine <=> Orthophosphate + Phosphatidylserine

39350. R37617
   Ester + 2-Acyl-sn-glycero-3-phosphoserine <=> Alcohol + Phosphatidylserine

39351. R38087
   Phosphatidylserine + 1-(1-Alkenyl)-sn-glycerol <=> 1-Alkenyl-2-acylglycerol + 2-Acyl-sn-glycero-3-phosphoserine

39352. R38184
   1-Alkyl-sn-glycerol + 1-Alkenyl-2-acylglycerol <=> 1-Alkyl-2-acylglycerol + 1-(1-Alkenyl)-sn-glycerol

39353. R38287
   3beta-Hydroxysteroid + 1-Alkenyl-2-acylglycerol <=> 3beta-Hydroxysteroid ester + 1-(1-Alkenyl)-sn-glycerol

39354. R38569
   5'-Acylphosphouridine + 1-(1-Alkenyl)-sn-glycerol <=> Xanthosine 5'-phosphate + 1-Alkenyl-2-acylglycerol

39355. R38625
   Glycerophosphodiester + 1-Alkenyl-2-acylglycerol <=> Lysophospholipid + 1-(1-Alkenyl)-sn-glycerol

39356. R38752
   Glycerophosphoglycerol + 1-Alkenyl-2-acylglycerol <=> 1-(1-Alkenyl)-sn-glycerol + 1-Acyl-sn-glycero-3-phosphoglycerol

39357. R38762
   5'-Acylphosphoadenosine + 1-(1-Alkenyl)-sn-glycerol <=> AMP + 1-Alkenyl-2-acylglycerol

39358. R38793
   1-Alkenyl-2-acylglycerol + Monolysocardiolipin <=> Cardiolipin + 1-(1-Alkenyl)-sn-glycerol

39359. R38794
   1-Alkenyl-2-acylglycerol + 1-Oleoylglycerophosphocholine <=> Oleoylphosphatidylcholine + 1-(1-Alkenyl)-sn-glycerol

39360. R38795
   1-Alkenyl-2-acylglycerol + 1,2-Diacyl-3-beta-D-galactosyl-sn-glycerol <=> Acyl1-monogalactosyl-diacylglycerol + 1-(1-Alkenyl)-sn-glycerol

39361. R38796
   1-Alkenyl-2-acylglycerol + 1-Alkyl-2-acetyl-sn-glycerol <=> 1-O-Alkyl-2-acetyl-3-acyl-sn-glycerol + 1-(1-Alkenyl)-sn-glycerol

39362. R38797
   1-Alkenyl-2-acylglycerol + 1-Alkyl-sn-glycero-3-phosphoethanolamine <=> 1-Alkyl-2-acylglycerophosphoethanolamine + 1-(1-Alkenyl)-sn-glycerol

39363. R38798
   1-Alkenyl-2-acylglycerol + 1-Alkyl-sn-glycero-3-phosphate <=> 2-Acyl-1-alkyl-sn-glycero-3-phosphate + 1-(1-Alkenyl)-sn-glycerol

39364. R38799
   1-Alkenyl-2-acylglycerol + 1-Linoleoylglycerophosphocholine <=> Linoleoylphosphatidylcholine + 1-(1-Alkenyl)-sn-glycerol

39365. R38800
   1-Alkenyl-2-acylglycerol + 1-Palmitoylglycerophosphocholine <=> Palmitoylphosphatidylcholine + 1-(1-Alkenyl)-sn-glycerol

39366. R38801
   1-Alkenyl-2-acylglycerol + 2-Acyl-3-O-(beta-D-galactosyl)-sn-glycerol <=> 1,2-Diacyl-3-beta-D-galactosyl-sn-glycerol + 1-(1-Alkenyl)-sn-glycerol

39367. R38802
   1-Alkenyl-2-acylglycerol + 1-Organyl-2-lyso-sn-glycero-3-phosphocholine <=> 1-Radyl-2-acyl-sn-glycero-3-phosphocholine + 1-(1-Alkenyl)-sn-glycerol

39368. R38803
   1-Alkenyl-2-acylglycerol + 1-(1-Alkenyl)-sn-glycero-3-phosphoethanolamine <=> O-1-Alk-1-enyl-2-acyl-sn-glycero-3-phosphoethanolamine + 1-(1-Alkenyl)-sn-glycerol

39369. R38804
   1-Alkenyl-2-acylglycerol + 3-beta-D-Galactosyl-sn-glycerol <=> 2-Acyl-3-O-(beta-D-galactosyl)-sn-glycerol + 1-(1-Alkenyl)-sn-glycerol

39370. R39107
   Nucleoside 5'-phosphoacylate + 1-(1-Alkenyl)-sn-glycerol <=> 5'-Phosphomononucleotide + 1-Alkenyl-2-acylglycerol

39371. R39073
   1,2-Diacyl-3-beta-D-galactosyl-sn-glycerol + Nucleoside 5'-phosphoacylate <=> 5'-Phosphomononucleotide + Acyl1-monogalactosyl-diacylglycerol

39372. R39089
   1-Alkyl-2-acetyl-sn-glycerol + Nucleoside 5'-phosphoacylate <=> 5'-Phosphomononucleotide + 1-O-Alkyl-2-acetyl-3-acyl-sn-glycerol

39373. R39108
   Nucleoside 5'-phosphoacylate + 1-(1-Alkenyl)-sn-glycero-3-phosphate <=> 5'-Phosphomononucleotide + 2-Acyl-1-(1-alkenyl)-sn-glycero-3-phosphate

39374. R39028
   Oleoylphosphatidylcholine + 1-(1-Alkenyl)-sn-glycero-3-phosphate <=> 1-Oleoylglycerophosphocholine + 2-Acyl-1-(1-alkenyl)-sn-glycero-3-phosphate

39375. R39055
   1,2-Diacyl-3-beta-D-galactosyl-sn-glycerol + 1-(1-Alkenyl)-sn-glycero-3-phosphate <=> 2-Acyl-3-O-(beta-D-galactosyl)-sn-glycerol + 2-Acyl-1-(1-alkenyl)-sn-glycero-3-phosphate

39376. R39068
   1,2-Diacyl-3-beta-D-galactosyl-sn-glycerol + 2-Acyl-1-(1-alkenyl)-sn-glycero-3-phosphate <=> Acyl1-monogalactosyl-diacylglycerol + 1-(1-Alkenyl)-sn-glycero-3-phosphate

39377. R39084
   1-Alkyl-2-acetyl-sn-glycerol + 2-Acyl-1-(1-alkenyl)-sn-glycero-3-phosphate <=> 1-O-Alkyl-2-acetyl-3-acyl-sn-glycerol + 1-(1-Alkenyl)-sn-glycero-3-phosphate

39378. R39096
   Linoleoylphosphatidylcholine + 1-(1-Alkenyl)-sn-glycero-3-phosphate <=> 1-Linoleoylglycerophosphocholine + 2-Acyl-1-(1-alkenyl)-sn-glycero-3-phosphate

39379. R39132
   Palmitoylphosphatidylcholine + 1-(1-Alkenyl)-sn-glycero-3-phosphate <=> 1-Palmitoylglycerophosphocholine + 2-Acyl-1-(1-alkenyl)-sn-glycero-3-phosphate

39380. R39269
   1-Alkyl-sn-glycero-3-phosphate + 2-Acyl-1-(1-alkenyl)-sn-glycero-3-phosphate <=> 2-Acyl-1-alkyl-sn-glycero-3-phosphate + 1-(1-Alkenyl)-sn-glycero-3-phosphate

39381. R39425
   2-Acyl-3-O-(beta-D-galactosyl)-sn-glycerol + 1-(1-Alkenyl)-sn-glycero-3-phosphate <=> 3-beta-D-Galactosyl-sn-glycerol + 2-Acyl-1-(1-alkenyl)-sn-glycero-3-phosphate

39382. R39444
   1-Organyl-2-lyso-sn-glycero-3-phosphocholine + 2-Acyl-1-(1-alkenyl)-sn-glycero-3-phosphate <=> 1-Radyl-2-acyl-sn-glycero-3-phosphocholine + 1-(1-Alkenyl)-sn-glycero-3-phosphate

39383. R39755
   1-Alkyl-2-acylglycerophosphoethanolamine + 1-(1-Alkenyl)-sn-glycero-3-phosphate <=> 1-Alkyl-sn-glycero-3-phosphoethanolamine + 2-Acyl-1-(1-alkenyl)-sn-glycero-3-phosphate

39384. R39994
   1-(1-Alkenyl)-sn-glycero-3-phosphoethanolamine + 2-Acyl-1-(1-alkenyl)-sn-glycero-3-phosphate <=> O-1-Alk-1-enyl-2-acyl-sn-glycero-3-phosphoethanolamine + 1-(1-Alkenyl)-sn-glycero-3-phosphate

39385. R59979
   ATP + 1-(1-Alkenyl)-sn-glycerol <=> ADP + 1-(1-Alkenyl)-sn-glycero-3-phosphate

39386. R62692
   ATP + 1-(1-Alkenyl)-sn-glycero-3-phosphate <=> Adenosine tetraphosphate + 1-(1-Alkenyl)-sn-glycerol

39387. R40531
   1-Alkenyl-2-acylglycerol + Tricalcium phosphate <=> Orthophosphate + Acyl phosphate + 1-(1-Alkenyl)-sn-glycerol

39388. R62965
   NADPH + 1-(1-Alkenyl)-sn-glycerol <=> NADH|DPNH|Reducednicotinamide adenine dinucleotide| + 1-(1-Alkenyl)-sn-glycero-3-phosphate

39389. R63212
   NADP+|NADP|Nicotinamideadenine dinucleotide phosphate|beta-Nicotinamideadenine dinucleotide phosphate|TPN|Triphosphopyridinenucleotide| + 1-(1-Alkenyl)-sn-glycerol <=> NAD+|NAD|Nicotinamideadenine dinucleotide|DPN|Diphosphopyridinenucleotide|Nadide| + 1-(1-Alkenyl)-sn-glycero-3-phosphate

39390. R63784
   Orthophosphate + 1-(1-Alkenyl)-sn-glycero-3-phosphate <=> Diphosphate + 1-(1-Alkenyl)-sn-glycerol

39391. R64032
   CoA|CoenzymeA|CoA-SH| + 1-(1-Alkenyl)-sn-glycerol <=> Dephospho-CoA + 1-(1-Alkenyl)-sn-glycero-3-phosphate

39392. R64294
   Diphosphate + 1-(1-Alkenyl)-sn-glycero-3-phosphate <=> Polyphosphate + 1-(1-Alkenyl)-sn-glycerol

39393. R64608
   UDP + 1-(1-Alkenyl)-sn-glycero-3-phosphate <=> UTP + 1-(1-Alkenyl)-sn-glycerol

39394. R64859
   AMP + 1-(1-Alkenyl)-sn-glycerol <=> Adenosine + 1-(1-Alkenyl)-sn-glycero-3-phosphate

39395. R65132
   AMP + 1-(1-Alkenyl)-sn-glycero-3-phosphate <=> ADP + 1-(1-Alkenyl)-sn-glycerol

39396. R65643
   D-Glucose + 1-(1-Alkenyl)-sn-glycero-3-phosphate <=> D-Glucose 6-phosphate + 1-(1-Alkenyl)-sn-glycerol

39397. R65947
   GDP + 1-(1-Alkenyl)-sn-glycero-3-phosphate <=> GTP + 1-(1-Alkenyl)-sn-glycerol

39398. R66178
   DNA + 1-(1-Alkenyl)-sn-glycero-3-phosphate <=> 5'-Phospho-DNA + 1-(1-Alkenyl)-sn-glycerol

39399. R66448
   RNA + 1-(1-Alkenyl)-sn-glycerol <=> tRNA + 1-(1-Alkenyl)-sn-glycero-3-phosphate

39400. R66711
   RNA + 1-(1-Alkenyl)-sn-glycero-3-phosphate <=> (5')ppPur-mRNA + 1-(1-Alkenyl)-sn-glycerol

39401. R66950
   3'-Phosphoadenylyl sulfate|3'-Phosphoadenosine5'-phosphosulfate|3'-Phospho-5'-adenylylsulfate|PAPS| + 1-(1-Alkenyl)-sn-glycerol <=> Adenylyl sulfate + 1-(1-Alkenyl)-sn-glycero-3-phosphate

39402. R67417
   Adenosine 3',5'-bisphosphate + 1-(1-Alkenyl)-sn-glycerol <=> AMP + 1-(1-Alkenyl)-sn-glycero-3-phosphate

39403. R67418
   Adenosine 3',5'-bisphosphate + 1-(1-Alkenyl)-sn-glycerol <=> 3'-AMP + 1-(1-Alkenyl)-sn-glycero-3-phosphate

39404. R63418
   Orthophosphate + 3'-AMP <=> Diphosphate + Adenosine

39405. R62392
   ATP + Nucleoside <=> Nucleoside triphosphate + Adenosine

39406. R60514
   ATP + 5'-Phosphomononucleotide <=> AMP + Nucleoside triphosphate

39407. R60616
   ADP + Nucleoside triphosphate <=> 5'-Phosphomononucleotide + Adenosine tetraphosphate

39408. R39111
   Nucleoside 5'-phosphoacylate + 1-Acyl-sn-glycero-3-phosphoserine <=> 5'-Phosphomononucleotide + Phosphatidylserine

39409. R39112
   Nucleoside 5'-phosphoacylate + 1-Acyl-sn-glycero-3-phosphoglycerol <=> 5'-Phosphomononucleotide + Phosphatidylglycerol

39410. R39113
   Nucleoside 5'-phosphoacylate + Monolysocardiolipin <=> 5'-Phosphomononucleotide + Cardiolipin

39411. R39114
   Nucleoside 5'-phosphoacylate + 1-Oleoylglycerophosphocholine <=> 5'-Phosphomononucleotide + Oleoylphosphatidylcholine

39412. R39115
   Nucleoside 5'-phosphoacylate + 1-Alkyl-sn-glycero-3-phosphoethanolamine <=> 5'-Phosphomononucleotide + 1-Alkyl-2-acylglycerophosphoethanolamine

39413. R39116
   Nucleoside 5'-phosphoacylate + 1-(1-Alkenyl)-sn-glycero-3-phosphocholine <=> 5'-Phosphomononucleotide + Plasmenylcholine

39414. R39117
   Nucleoside 5'-phosphoacylate + 1-Alkyl-sn-glycero-3-phosphate <=> 5'-Phosphomononucleotide + 2-Acyl-1-alkyl-sn-glycero-3-phosphate

39415. R39119
   Nucleoside 5'-phosphoacylate + 1-Linoleoylglycerophosphocholine <=> 5'-Phosphomononucleotide + Linoleoylphosphatidylcholine

39416. R39120
   Nucleoside 5'-phosphoacylate + 1-Palmitoylglycerophosphocholine <=> 5'-Phosphomononucleotide + Palmitoylphosphatidylcholine

39417. R39121
   Nucleoside 5'-phosphoacylate + 1-Acyl-sn-glycero-3-phosphocholine <=> Phosphatidylcholine + 5'-Phosphomononucleotide

39418. R37073
   Acyl phosphate + 1-Acyl-sn-glycero-3-phosphocholine <=> Orthophosphate + Phosphatidylcholine

39419. R37074
   Acyl phosphate + 2-Acyl-sn-glycero-3-phosphocholine <=> Orthophosphate + Phosphatidylcholine

39420. R37609
   Ester + 1-Acyl-sn-glycero-3-phosphocholine <=> Alcohol + Phosphatidylcholine

39421. R37610
   Ester + 2-Acyl-sn-glycero-3-phosphocholine <=> Alcohol + Phosphatidylcholine

39422. R38588
   5'-Acylphosphouridine + 1-Acyl-sn-glycero-3-phosphocholine <=> Phosphatidylcholine + Xanthosine 5'-phosphate

39423. R38589
   5'-Acylphosphouridine + 2-Acyl-sn-glycero-3-phosphocholine <=> Phosphatidylcholine + Xanthosine 5'-phosphate

39424. R38779
   5'-Acylphosphoadenosine + 1-Acyl-sn-glycero-3-phosphocholine <=> AMP + Phosphatidylcholine

39425. R38780
   5'-Acylphosphoadenosine + 2-Acyl-sn-glycero-3-phosphocholine <=> AMP + Phosphatidylcholine

39426. R39122
   Nucleoside 5'-phosphoacylate + 2-Acyl-sn-glycero-3-phosphocholine <=> Phosphatidylcholine + 5'-Phosphomononucleotide

39427. R40472
   Phosphatidylcholine + Tricalcium phosphate <=> Orthophosphate + Acyl phosphate + 1-Acyl-sn-glycero-3-phosphocholine

39428. R37059
   Acyl phosphate + 1-Alkyl-sn-glycerol <=> Orthophosphate + 1-Alkyl-2-acylglycerol

39429. R36906
   1-Acylglycerol + 1-Alkyl-2-acylglycerol <=> 1-Alkyl-sn-glycerol + 1,3-Diacylglycerol

39430. R37258
   2-Methylcholine + 1-Alkyl-2-acetyl-sn-glycerol <=> 1-Alkyl-sn-glycerol + Methacholine

39431. R37595
   Ester + 1-Alkyl-sn-glycerol <=> Alcohol + 1-Alkyl-2-acylglycerol

39432. R38098
   Phosphatidylserine + 1-Alkyl-sn-glycerol <=> 1-Alkyl-2-acylglycerol + 2-Acyl-sn-glycero-3-phosphoserine

39433. R38164
   1-Alkyl-sn-glycerol + 1-Acyl-sn-glycero-3-phosphoglycerol <=> 1-Alkyl-2-acylglycerol + Glycerophosphoglycerol

39434. R38175
   1-Alkyl-sn-glycerol + 1-Radyl-2-acyl-sn-glycero-3-phosphocholine <=> 1-Alkyl-2-acylglycerol + 1-Organyl-2-lyso-sn-glycero-3-phosphocholine

39435. R38177
   1-Alkyl-sn-glycerol + Linoleoylphosphatidylcholine <=> 1-Alkyl-2-acylglycerol + 1-Linoleoylglycerophosphocholine

39436. R38179
   1-Alkyl-sn-glycerol + Palmitoylphosphatidylcholine <=> 1-Alkyl-2-acylglycerol + 1-Palmitoylglycerophosphocholine

39437. R38182
   1-Alkyl-sn-glycerol + 5'-Acylphosphouridine <=> Xanthosine 5'-phosphate + 1-Alkyl-2-acylglycerol

39438. R38183
   1-Alkyl-sn-glycerol + 5'-Acylphosphoadenosine <=> AMP + 1-Alkyl-2-acylglycerol

39439. R38186
   1-Alkyl-sn-glycerol + 3beta-Hydroxysteroid ester <=> 3beta-Hydroxysteroid + 1-Alkyl-2-acylglycerol

39440. R38100
   Phosphatidylserine + 3beta-Hydroxysteroid <=> 3beta-Hydroxysteroid ester + 2-Acyl-sn-glycero-3-phosphoserine

39441. R38279
   3beta-Hydroxysteroid + 1-Acyl-sn-glycero-3-phosphoglycerol <=> Glycerophosphoglycerol + 3beta-Hydroxysteroid ester

39442. R37599
   Ester + Glycerophosphoglycerol <=> Alcohol + 1-Acyl-sn-glycero-3-phosphoglycerol

39443. R37593
   Ester + 1-Acyl-sn-glycero-3-phosphoglycerol <=> Alcohol + Phosphatidylglycerol

39444. R30327
   (S)-Lactate + 3-O-L-Alanyl-1-O-phosphatidylglycerol <=> Phosphatidylglycerol + D-Alanyl-(R)-lactate

39445. R28805
   tRNA + D-Alanyl-(R)-lactate <=> (S)-Lactate + L-Alanyl-tRNA

39446. R28828
   sn-Glycerol 3-phosphate + D-Alanyl-(R)-lactate <=> (S)-Lactate + Alanyl-poly(glycerolphosphate)

39447. R30326
   (S)-Lactate + O-D-Alanyl-poly(ribitol phosphate) <=> Poly(ribitol phosphate) + D-Alanyl-(R)-lactate

39448. R30328
   Orthophosphate + D-Alanyl-(R)-lactate <=> (S)-Lactate + Alanylphosphate

39449. R40841
   (S)-Lactate + S-Acetyldihydrolipoamide <=> CO2 + Acetoin + Dihydrolipoamide

39450. R40842
   (S)-Lactate + S-Acetylthioethanolamine <=> CO2 + Acetoin + Cysteamine

39451. R36583
   Cysteamine + Medroxyprogesterone acetate <=> S-Acetylthioethanolamine + Medroxyprogesterone

39452. R36584
   Cysteamine + Megestrol acetate <=> S-Acetylthioethanolamine + Megestrol

39453. R36585
   Cysteamine + Norethindrone acetate <=> S-Acetylthioethanolamine + Norethindrone

39454. R36586
   Cysteamine + Dexamethasone acetate anhydrous <=> S-Acetylthioethanolamine + Betamethasone

39455. R36587
   Cysteamine + Prednisolone acetate <=> S-Acetylthioethanolamine + Prednisolone

39456. R36588
   Cysteamine + Fludrocortisone acetate <=> S-Acetylthioethanolamine + Fludrocortisone

39457. R36589
   Cysteamine + Acetylcaranine <=> S-Acetylthioethanolamine + Caranine

39458. R36590
   Cysteamine + Lupeol acetate <=> S-Acetylthioethanolamine + Lupeol

39459. R36591
   Cysteamine + Acetylbrowniine <=> S-Acetylthioethanolamine + Browniine

39460. R36592
   Cysteamine + Nudicauline <=> S-Acetylthioethanolamine + 14-Deacetylnudicauline

39461. R36593
   Cysteamine + Ovatine <=> S-Acetylthioethanolamine + Veatchine

39462. R36594
   Cysteamine + Tricornine <=> S-Acetylthioethanolamine + Lycoctonine

39463. R36595
   Cysteamine + Polysialic acid acetylated at O-9 <=> S-Acetylthioethanolamine + alpha-2,8-Linked polymer of sialic acid

39464. R36596
   Cysteamine + Cucurbitacin B <=> S-Acetylthioethanolamine + Cucurbitacin D

39465. R36597
   Cysteamine + Cucurbitacin E <=> S-Acetylthioethanolamine + Cucurbitacin I

39466. R36598
   Cysteamine + Cucurbitacin Q <=> S-Acetylthioethanolamine + Cucurbitacin F

39467. R36599
   Cysteamine + Asclepin <=> S-Acetylthioethanolamine + Calactin

39468. R36601
   Cysteamine + Rhodojaponin IV <=> S-Acetylthioethanolamine + Grayanotoxin I

39469. R36602
   Cysteamine + Angustibalin <=> S-Acetylthioethanolamine + Helenalin

39470. R36603
   Cysteamine + Arnicolide A <=> S-Acetylthioethanolamine + Plenolin

39471. R36604
   Cysteamine + Rutamarin <=> S-Acetylthioethanolamine + Heliettin

39472. R36605
   Cysteamine + Eupachlorin acetate <=> S-Acetylthioethanolamine + Eupachlorin

39473. R36606
   Cysteamine + Euparotin acetate <=> S-Acetylthioethanolamine + Euparotin

39474. R36607
   Cysteamine + Gaillardin <=> S-Acetylthioethanolamine + Pleniradin

39475. R36608
   Cysteamine + Tulipinolide <=> S-Acetylthioethanolamine + Eupatolide

39476. R36609
   Cysteamine + Cinnamodial <=> S-Acetylthioethanolamine + Mukaadial

39477. R36610
   Cysteamine + T-2 Toxin <=> S-Acetylthioethanolamine + HT-2 Toxin

39478. R35805
   Borneol + T-2 Toxin <=> (1S,2R,4S)-(-)-Bornyl acetate + HT-2 Toxin

39479. R35976
   4-Cresol + T-2 Toxin <=> Tolylacetate + HT-2 Toxin

39480. R35967
   4-Cresol + Rhodojaponin IV <=> Tolylacetate + Grayanotoxin I

39481. R35968
   4-Cresol + Angustibalin <=> Tolylacetate + Helenalin

39482. R35969
   4-Cresol + Arnicolide A <=> Tolylacetate + Plenolin

39483. R35970
   4-Cresol + Rutamarin <=> Tolylacetate + Heliettin

39484. R35971
   4-Cresol + Eupachlorin acetate <=> Tolylacetate + Eupachlorin

39485. R35972
   4-Cresol + Euparotin acetate <=> Tolylacetate + Euparotin

39486. R35973
   4-Cresol + Gaillardin <=> Tolylacetate + Pleniradin

39487. R35974
   4-Cresol + Tulipinolide <=> Tolylacetate + Eupatolide

39488. R35975
   4-Cresol + Cinnamodial <=> Tolylacetate + Mukaadial

39489. R35977
   4-Cresol + Geranyl acetate <=> Geraniol + Tolylacetate

39490. R35806
   Borneol + Geranyl acetate <=> Geraniol + (1S,2R,4S)-(-)-Bornyl acetate

39491. R36015
   Geraniol + 16-Dehydropregnenolone acetate <=> 16,17-Didehydropregnenolone + Geranyl acetate

39492. R35634
   2-Acetyl-1-alkyl-sn-glycero-3-phosphate + 16,17-Didehydropregnenolone <=> 1-Alkyl-sn-glycero-3-phosphate + 16-Dehydropregnenolone acetate

39493. R35705
   Borneol + 16-Dehydropregnenolone acetate <=> 16,17-Didehydropregnenolone + (1S,2R,4S)-(-)-Bornyl acetate

39494. R36143
   Morphine + 16-Dehydropregnenolone acetate <=> 16,17-Didehydropregnenolone + 6-Acetylmorphine

39495. R36144
   Morphine + 16-Dehydropregnenolone acetate <=> 16,17-Didehydropregnenolone + 3-Acetylmorphine

39496. R36392
   Taxifolin + 16-Dehydropregnenolone acetate <=> 16,17-Didehydropregnenolone + Taxifolin 3-O-acetate

39497. R36645
   Resorcinol + 16-Dehydropregnenolone acetate <=> 16,17-Didehydropregnenolone + Resorcinol monoacetate

39498. R36832
   Acetic ester + 16,17-Didehydropregnenolone <=> Alcohol + 16-Dehydropregnenolone acetate

39499. R37205
   2-Methylcholine + 16-Dehydropregnenolone acetate <=> 16,17-Didehydropregnenolone + Methacholine

39500. R38031
   N-(Acetyloxy)benzenamine + 16,17-Didehydropregnenolone <=> Hydroxylaminobenzene + 16-Dehydropregnenolone acetate

39501. R38131
   1-Alkyl-sn-glycerol + 16-Dehydropregnenolone acetate <=> 1-Alkyl-2-acetyl-sn-glycerol + 16,17-Didehydropregnenolone

39502. R37912
   4-Coumaryl alcohol + 1-Alkyl-2-acetyl-sn-glycerol <=> 1-Alkyl-sn-glycerol + Coumaryl acetate

39503. R37906
   4-Coumaryl alcohol + Loganin pentaacetate <=> 7-Epiloganin tetraacetate + Coumaryl acetate

39504. R37907
   4-Coumaryl alcohol + 1-Radyl-2-acetyl-sn-glycero-3-phospholipid <=> 1-Organyl-2-lyso-sn-glycero-3-phospholipid + Coumaryl acetate

39505. R37910
   4-Coumaryl alcohol + O-Acetylneuraminic acid <=> Neuraminic acid + Coumaryl acetate

39506. R37911
   4-Coumaryl alcohol + N-Acetoxy-4-aminobiphenyl <=> N-Hydroxy-4-aminobiphenyl + Coumaryl acetate

39507. R37913
   4-Coumaryl alcohol + 4-Methylumbelliferyl acetate <=> 4-Methylumbelliferone + Coumaryl acetate

39508. R37914
   4-Coumaryl alcohol + 5-(4-Acetoxybut-1-ynyl)-2,2'-bithiophene <=> 5-(4-Hydroxybut-1-ynyl)-2,2'-bithiophene + Coumaryl acetate

39509. R37915
   4-Coumaryl alcohol + Polysialic acid acetylated at O-7 <=> alpha-2,8-Linked polymer of sialic acid + Coumaryl acetate

39510. R37916
   4-Coumaryl alcohol + 2-Acetyl-1-alkyl-sn-glycero-3-phosphocholine <=> 1-Organyl-2-lyso-sn-glycero-3-phosphocholine + Coumaryl acetate

39511. R37917
   4-Coumaryl alcohol + 5-(3,4-Diacetoxybut-1-ynyl)-2,2'-bithiophene <=> 5-(3-Hydroxy-4-acetoxybut-1-ynyl)-2,2'-bithiophene + Coumaryl acetate

39512. R37918
   4-Coumaryl alcohol + 7-O-Acetylsalutaridinol <=> Salutaridinol + Coumaryl acetate

39513. R37919
   4-Coumaryl alcohol + Acetyl adenylate <=> AMP + Coumaryl acetate

39514. R37920
   4-Coumaryl alcohol + Heroin <=> 3-Acetylmorphine + Coumaryl acetate

39515. R37921
   4-Coumaryl alcohol + Heroin <=> 6-Acetylmorphine + Coumaryl acetate

39516. R37922
   4-Coumaryl alcohol + Medroxyprogesterone acetate <=> Medroxyprogesterone + Coumaryl acetate

39517. R37923
   4-Coumaryl alcohol + Megestrol acetate <=> Megestrol + Coumaryl acetate

39518. R37924
   4-Coumaryl alcohol + Norethindrone acetate <=> Norethindrone + Coumaryl acetate

39519. R37925
   4-Coumaryl alcohol + Dexamethasone acetate anhydrous <=> Betamethasone + Coumaryl acetate

39520. R37926
   4-Coumaryl alcohol + Prednisolone acetate <=> Prednisolone + Coumaryl acetate

39521. R37927
   4-Coumaryl alcohol + Fludrocortisone acetate <=> Fludrocortisone + Coumaryl acetate

39522. R37928
   4-Coumaryl alcohol + Acetylcaranine <=> Caranine + Coumaryl acetate

39523. R37929
   4-Coumaryl alcohol + Lupeol acetate <=> Lupeol + Coumaryl acetate

39524. R37930
   4-Coumaryl alcohol + Acetylbrowniine <=> Browniine + Coumaryl acetate

39525. R37931
   4-Coumaryl alcohol + Nudicauline <=> 14-Deacetylnudicauline + Coumaryl acetate

39526. R37932
   4-Coumaryl alcohol + Ovatine <=> Veatchine + Coumaryl acetate

39527. R37933
   4-Coumaryl alcohol + Tricornine <=> Lycoctonine + Coumaryl acetate

39528. R37934
   4-Coumaryl alcohol + Polysialic acid acetylated at O-9 <=> alpha-2,8-Linked polymer of sialic acid + Coumaryl acetate

39529. R37935
   4-Coumaryl alcohol + Cucurbitacin B <=> Cucurbitacin D + Coumaryl acetate

39530. R37936
   4-Coumaryl alcohol + Cucurbitacin E <=> Cucurbitacin I + Coumaryl acetate

39531. R37937
   4-Coumaryl alcohol + Cucurbitacin Q <=> Cucurbitacin F + Coumaryl acetate

39532. R37938
   4-Coumaryl alcohol + Asclepin <=> Calactin + Coumaryl acetate

39533. R37940
   4-Coumaryl alcohol + Rhodojaponin IV <=> Grayanotoxin I + Coumaryl acetate

39534. R37941
   4-Coumaryl alcohol + Angustibalin <=> Helenalin + Coumaryl acetate

39535. R37942
   4-Coumaryl alcohol + Arnicolide A <=> Plenolin + Coumaryl acetate

39536. R37943
   4-Coumaryl alcohol + Rutamarin <=> Heliettin + Coumaryl acetate

39537. R37944
   4-Coumaryl alcohol + Eupachlorin acetate <=> Eupachlorin + Coumaryl acetate

39538. R37945
   4-Coumaryl alcohol + Euparotin acetate <=> Euparotin + Coumaryl acetate

39539. R37946
   4-Coumaryl alcohol + Gaillardin <=> Pleniradin + Coumaryl acetate

39540. R37947
   4-Coumaryl alcohol + Tulipinolide <=> Eupatolide + Coumaryl acetate

39541. R37948
   4-Coumaryl alcohol + Cinnamodial <=> Mukaadial + Coumaryl acetate

39542. R37949
   4-Coumaryl alcohol + T-2 Toxin <=> HT-2 Toxin + Coumaryl acetate

39543. R36104
   Geraniol + T-2 Toxin <=> Geranyl acetate + HT-2 Toxin

39544. R36320
   Morphine + T-2 Toxin <=> 6-Acetylmorphine + HT-2 Toxin

39545. R36321
   Morphine + T-2 Toxin <=> 3-Acetylmorphine + HT-2 Toxin

39546. R36481
   Taxifolin + T-2 Toxin <=> Taxifolin 3-O-acetate + HT-2 Toxin

39547. R36733
   Resorcinol + T-2 Toxin <=> Resorcinol monoacetate + HT-2 Toxin

39548. R36799
   Acetic ester + HT-2 Toxin <=> Alcohol + T-2 Toxin

39549. R19373
   2 NADPH + Oxygen + H+ + N5-Acyl-L-ornithine ester <=> H2O + 2 NADP+|NADP|Nicotinamideadenine dinucleotide phosphate|beta-Nicotinamideadenine dinucleotide phosphate|TPN|Triphosphopyridinenucleotide| + Alcohol + N5-Acyl-L-ornithine

39550. R126852
   H2O + N5-Acyl-L-ornithine ester <=> Alcohol + N5-Acyl-L-ornithine

39551. R130003
   H2O + N5-Acyl-L-ornithine <=> Carboxylate + L-Ornithine

39552. R47375
   Hydrogen selenide + Fatty acid methyl ester <=> Carboxylate + Methaneselenol

39553. R47365
   Hydrogen selenide + Malonyl-[acp] methyl ester <=> Malonyl-[acyl-carrier protein] + Methaneselenol

39554. R40895
   Oxalate + Malonyl-[acyl-carrier protein] <=> CO2 + Oxaloacetate + Thiol

39555. R39164
   Acetyl-[acyl-carrier protein] + Platycodin D <=> Thiol + Platycodin C

39556. R38843
   O-Acetylneuraminic acid + Platycodin D <=> Neuraminic acid + Platycodin C

39557. R38943
   N-Acetoxy-4-aminobiphenyl + Platycodin D <=> N-Hydroxy-4-aminobiphenyl + Platycodin C

39558. R39297
   3,7-Dimethylocta-1,6-dien-3-ol + Platycodin C <=> Linalyl acetate + Platycodin D

39559. R38842
   O-Acetylneuraminic acid + Platycodin D <=> Neuraminic acid + Platycodin A

39560. R38942
   N-Acetoxy-4-aminobiphenyl + Platycodin D <=> N-Hydroxy-4-aminobiphenyl + Platycodin A

39561. R39378
   3,7-Dimethylocta-1,6-dien-3-ol + Platycodin A <=> Linalyl acetate + Platycodin D

39562. R39450
   1-Organyl-2-lyso-sn-glycero-3-phosphocholine + Platycodin C <=> 2-Acetyl-1-alkyl-sn-glycero-3-phosphocholine + Platycodin D

39563. R39534
   1-Organyl-2-lyso-sn-glycero-3-phosphocholine + Platycodin A <=> 2-Acetyl-1-alkyl-sn-glycero-3-phosphocholine + Platycodin D

39564. R39582
   alpha-2,8-Linked polymer of sialic acid + Platycodin C <=> Polysialic acid acetylated at O-7 + Platycodin D

39565. R39583
   alpha-2,8-Linked polymer of sialic acid + Platycodin C <=> Polysialic acid acetylated at O-9 + Platycodin D

39566. R39739
   alpha-2,8-Linked polymer of sialic acid + Platycodin A <=> Polysialic acid acetylated at O-7 + Platycodin D

39567. R39740
   alpha-2,8-Linked polymer of sialic acid + Platycodin A <=> Polysialic acid acetylated at O-9 + Platycodin D

39568. R39776
   5-(4-Acetoxybut-1-ynyl)-2,2'-bithiophene + Platycodin D <=> 5-(4-Hydroxybut-1-ynyl)-2,2'-bithiophene + Platycodin A

39569. R39897
   5-(3,4-Diacetoxybut-1-ynyl)-2,2'-bithiophene + Platycodin D <=> 5-(3-Hydroxy-4-acetoxybut-1-ynyl)-2,2'-bithiophene + Platycodin A

39570. R40121
   Norethindrone + Platycodin A <=> Norethindrone acetate + Platycodin D

39571. R39777
   5-(4-Acetoxybut-1-ynyl)-2,2'-bithiophene + Platycodin D <=> 5-(4-Hydroxybut-1-ynyl)-2,2'-bithiophene + Platycodin C

39572. R39898
   5-(3,4-Diacetoxybut-1-ynyl)-2,2'-bithiophene + Platycodin D <=> 5-(3-Hydroxy-4-acetoxybut-1-ynyl)-2,2'-bithiophene + Platycodin C

39573. R40045
   Norethindrone + Platycodin C <=> Norethindrone acetate + Platycodin D

39574. R40150
   1-Organyl-2-lyso-sn-glycero-3-phospholipid + Platycodin C <=> 1-Radyl-2-acetyl-sn-glycero-3-phospholipid + Platycodin D

39575. R40224
   1-Organyl-2-lyso-sn-glycero-3-phospholipid + Platycodin A <=> 1-Radyl-2-acetyl-sn-glycero-3-phospholipid + Platycodin D

39576. R40247
   Salutaridinol + Platycodin C <=> 7-O-Acetylsalutaridinol + Platycodin D

39577. R40320
   Salutaridinol + Platycodin A <=> 7-O-Acetylsalutaridinol + Platycodin D

39578. R40365
   AMP + Platycodin A <=> Acetyl adenylate + Platycodin D

39579. R40376
   AMP + Platycodin C <=> Acetyl adenylate + Platycodin D

39580. R126635
   H2O + Platycodin A <=> Acetate + Platycodin D

39581. R126638
   H2O + Platycodin C <=> Acetate + Platycodin D

39582. R117734
   Acetyl-CoA|Acetylcoenzyme A| + Decanoic acid <=> Acetate + Decanoyl-CoA

39583. R117735
   Acetyl-CoA|Acetylcoenzyme A| + Hexanoic acid <=> Acetate + Hexanoyl-CoA

39584. R117737
   Acetyl-CoA|Acetylcoenzyme A| + Nonanoic acid <=> Acetate + Nonanoyl-CoA

39585. R117963
   Succinyl-CoA + Nonanoic acid <=> Succinate + Nonanoyl-CoA

39586. R118095
   Carboxylate + Nonanoyl-CoA <=> Acyl-CoA|Acylcoenzyme A| + Nonanoic acid

39587. R118235
   Malonate + Nonanoyl-CoA <=> Malonyl-CoA + Nonanoic acid

39588. R118361
   Nonanoic acid + beta-Alanyl-CoA <=> beta-Alanine + Nonanoyl-CoA

39589. R118460
   Propanoyl-CoA + Nonanoic acid <=> Propanoate + Nonanoyl-CoA

39590. R40832
   Propanoate + Acetyl-[acyl-carrier protein] <=> CO2 + Thiol + Methyl ethyl ketone

39591. R39167
   Acetyl-[acyl-carrier protein] + Lolitriol <=> Thiol + Lolitrem J

39592. R39168
   Acetyl-[acyl-carrier protein] + Isoastragaloside II <=> Thiol + Astragaloside I

39593. R39169
   Acetyl-[acyl-carrier protein] + Astragaloside II <=> Thiol + Isoastragaloside I

39594. R39170
   Acetyl-[acyl-carrier protein] + Astragaloside II <=> Thiol + Astragaloside I

39595. R39171
   Acetyl-[acyl-carrier protein] + Astragaloside IV <=> Thiol + Astragaloside II

39596. R39172
   Acetyl-[acyl-carrier protein] + Astragaloside IV <=> Thiol + Isoastragaloside II

39597. R39173
   Acetyl-[acyl-carrier protein] + Atractylodinol <=> Thiol + Acetylatractylodinol

39598. R39174
   Acetyl-[acyl-carrier protein] + HT-2 Toxin <=> Thiol + T-2 Toxin

39599. R39176
   Acetyl-[acyl-carrier protein] + Versiconal <=> Thiol + Versiconal hemiacetal acetate

39600. R39177
   Acetyl-[acyl-carrier protein] + Versiconol <=> Thiol + Versiconol acetate

39601. R39178
   Acetyl-[acyl-carrier protein] + 7-Epiloganin tetraacetate <=> Thiol + Loganin pentaacetate

39602. R39179
   Acetyl-[acyl-carrier protein] + 1-Organyl-2-lyso-sn-glycero-3-phospholipid <=> Thiol + 1-Radyl-2-acetyl-sn-glycero-3-phospholipid

39603. R39180
   Acetyl-[acyl-carrier protein] + Salutaridinol <=> Thiol + 7-O-Acetylsalutaridinol

39604. R39181
   Acetyl-[acyl-carrier protein] + alpha-2,8-Linked polymer of sialic acid <=> Thiol + Polysialic acid acetylated at O-7

39605. R39182
   Acetyl-[acyl-carrier protein] + alpha-2,8-Linked polymer of sialic acid <=> Thiol + Polysialic acid acetylated at O-9

39606. R39183
   Acetyl-[acyl-carrier protein] + 5-(4-Hydroxybut-1-ynyl)-2,2'-bithiophene <=> Thiol + 5-(4-Acetoxybut-1-ynyl)-2,2'-bithiophene

39607. R39184
   Acetyl-[acyl-carrier protein] + 1-Alkyl-sn-glycero-3-phosphate <=> Thiol + 2-Acetyl-1-alkyl-sn-glycero-3-phosphate

39608. R35599
   2-Acetyl-1-alkyl-sn-glycero-3-phosphate + 7-Epiloganin tetraacetate <=> 1-Alkyl-sn-glycero-3-phosphate + Loganin pentaacetate

39609. R35558
   sn-Glycero-3-phosphoethanolamine + 2-Acyl-1-alkyl-sn-glycero-3-phosphate <=> 1-Alkyl-sn-glycero-3-phosphate + 1-Acyl-sn-glycero-3-phosphoethanolamine

39610. R35559
   sn-Glycero-3-phosphoethanolamine + 2-Acyl-1-alkyl-sn-glycero-3-phosphate <=> 1-Alkyl-sn-glycero-3-phosphate + 2-Acyl-sn-glycero-3-phosphoethanolamine

39611. R35600
   2-Acetyl-1-alkyl-sn-glycero-3-phosphate + 1-Organyl-2-lyso-sn-glycero-3-phospholipid <=> 1-Alkyl-sn-glycero-3-phosphate + 1-Radyl-2-acetyl-sn-glycero-3-phospholipid

39612. R35601
   2-Acetyl-1-alkyl-sn-glycero-3-phosphate + Salutaridinol <=> 1-Alkyl-sn-glycero-3-phosphate + 7-O-Acetylsalutaridinol

39613. R35602
   2-Acetyl-1-alkyl-sn-glycero-3-phosphate + Borneol <=> 1-Alkyl-sn-glycero-3-phosphate + (1S,2R,4S)-(-)-Bornyl acetate

39614. R35605
   2-Acetyl-1-alkyl-sn-glycero-3-phosphate + Morphine <=> 1-Alkyl-sn-glycero-3-phosphate + 6-Acetylmorphine

39615. R35606
   2-Acetyl-1-alkyl-sn-glycero-3-phosphate + Morphine <=> 1-Alkyl-sn-glycero-3-phosphate + 3-Acetylmorphine

39616. R35609
   2-Acetyl-1-alkyl-sn-glycero-3-phosphate + Resorcinol <=> 1-Alkyl-sn-glycero-3-phosphate + Resorcinol monoacetate

39617. R35622
   2-Acetyl-1-alkyl-sn-glycero-3-phosphate + alpha-2,8-Linked polymer of sialic acid <=> 1-Alkyl-sn-glycero-3-phosphate + Polysialic acid acetylated at O-7

39618. R35623
   2-Acetyl-1-alkyl-sn-glycero-3-phosphate + alpha-2,8-Linked polymer of sialic acid <=> 1-Alkyl-sn-glycero-3-phosphate + Polysialic acid acetylated at O-9

39619. R35624
   2-Acetyl-1-alkyl-sn-glycero-3-phosphate + 5-(4-Hydroxybut-1-ynyl)-2,2'-bithiophene <=> 1-Alkyl-sn-glycero-3-phosphate + 5-(4-Acetoxybut-1-ynyl)-2,2'-bithiophene

39620. R35625
   2-Acetyl-1-alkyl-sn-glycero-3-phosphate + 3,7-Dimethylocta-1,6-dien-3-ol <=> 1-Alkyl-sn-glycero-3-phosphate + Linalyl acetate

39621. R35626
   2-Acetyl-1-alkyl-sn-glycero-3-phosphate + 1-Organyl-2-lyso-sn-glycero-3-phosphocholine <=> 1-Alkyl-sn-glycero-3-phosphate + 2-Acetyl-1-alkyl-sn-glycero-3-phosphocholine

39622. R35627
   2-Acetyl-1-alkyl-sn-glycero-3-phosphate + 5-(3-Hydroxy-4-acetoxybut-1-ynyl)-2,2'-bithiophene <=> 1-Alkyl-sn-glycero-3-phosphate + 5-(3,4-Diacetoxybut-1-ynyl)-2,2'-bithiophene

39623. R35628
   2-Acetyl-1-alkyl-sn-glycero-3-phosphate + Norethindrone <=> 1-Alkyl-sn-glycero-3-phosphate + Norethindrone acetate

39624. R35629
   2-Acetyl-1-alkyl-sn-glycero-3-phosphate + 1-Butanol <=> 1-Alkyl-sn-glycero-3-phosphate + Butyl acetate

39625. R32475
   Ethanol + Butyl acetate <=> Ethyl acetate + 1-Butanol

39626. R32921
   Testosterone + Butyl acetate <=> Testosterone acetate + 1-Butanol

39627. R32901
   Testosterone + Echitovenine <=> Testosterone acetate + Minovincinine

39628. R32902
   Testosterone + 17-O-Acetylnorajmaline <=> Testosterone acetate + Norajmaline

39629. R32903
   Testosterone + Taxa-4(20),11(12)-dien-5alpha-yl acetate <=> Testosterone acetate + Taxa-4(20),11(12)-dien-5alpha-ol

39630. R32904
   Testosterone + Baccatin III <=> Testosterone acetate + 10-Deacetylbaccatin III

39631. R32905
   Testosterone + Megalomicin B <=> Testosterone acetate + Megalomicin A

39632. R32906
   Testosterone + Megalomicin C1 <=> Testosterone acetate + Megalomicin B

39633. R32909
   Testosterone + 3-O-Acetylhamayne <=> Testosterone acetate + Hamayne

39634. R32910
   Testosterone + 1-O-Acetyllycorine <=> Testosterone acetate + Lycorine

39635. R32911
   Testosterone + 2-O-Acetylpseudolycorine <=> Testosterone acetate + Pseudolycorine

39636. R32913
   Testosterone + Isoamyl acetate <=> Testosterone acetate + 3-Methylbutanol

39637. R32915
   Testosterone + Citronellyl acetate <=> Testosterone acetate + beta-Citronellol

39638. R32917
   Testosterone + alpha-Terpinyl acetate <=> Testosterone acetate + (R)-(+)-alpha-Terpineol

39639. R32920
   Testosterone + Phenethyl acetate <=> Testosterone acetate + Phenylethyl alcohol

39640. R32923
   Testosterone + Paramethasone acetate <=> Testosterone acetate + Paramethasone

39641. R32934
   Testosterone + (Z)-3-Hexen-1-ol acetate <=> Testosterone acetate + 3-Hexenol

39642. R40526
   Testosterone acetate + Tricalcium phosphate <=> Orthophosphate + Acetyl phosphate + Testosterone

39643. R30556
   Acetyl phosphate + Betamethasone <=> Orthophosphate + Dexamethasone acetate anhydrous

39644. R28736
   L-Serine + Dexamethasone acetate anhydrous <=> O-Acetyl-L-serine + Betamethasone

39645. R30699
   L-Homoserine + Dexamethasone acetate anhydrous <=> O-Acetyl-L-homoserine + Betamethasone

39646. R32079
   (-)-Menthol + Dexamethasone acetate anhydrous <=> Betamethasone + (-)-Menthyl acetate

39647. R32412
   Ethanol + Dexamethasone acetate anhydrous <=> Ethyl acetate + Betamethasone

39648. R33524
   beta-D-Galactoside + Dexamethasone acetate anhydrous <=> 6-Acetyl-beta-D-galactoside + Betamethasone

39649. R33511
   beta-D-Galactoside + 5-(4-Acetoxybut-1-ynyl)-2,2'-bithiophene <=> 6-Acetyl-beta-D-galactoside + 5-(4-Hydroxybut-1-ynyl)-2,2'-bithiophene

39650. R33512
   beta-D-Galactoside + Polysialic acid acetylated at O-7 <=> 6-Acetyl-beta-D-galactoside + alpha-2,8-Linked polymer of sialic acid

39651. R33514
   beta-D-Galactoside + 5-(3,4-Diacetoxybut-1-ynyl)-2,2'-bithiophene <=> 6-Acetyl-beta-D-galactoside + 5-(3-Hydroxy-4-acetoxybut-1-ynyl)-2,2'-bithiophene